A KEGG organism pathway
Organism: Staphylococcus aureus subsp. aureus NCTC8325 (Prokaryotes > Bacteria > Bacilli > Staphylococcus)
The steps and any description are KEGG's general ones. This genome's genes are matched to them by orthology.

Genes
- secY (SAOUHSC_02989): accessory Sec system protein translocase subunit SecY2 [K03076]
- secY (SAOUHSC_02491): preprotein translocase subunit SecY [K03076]
- secE (SAOUHSC_00516): preprotein translocase subunit SecE [K03073]
- secG (SAOUHSC_00801): preprotein translocase subunit SecG [K03075]
- SAOUHSC_01746: bifunctional preprotein translocase subunit SecD/SecF [K12257]
- SAOUHSC_01747: preprotein translocase subunit YajC [K03210]
- SAOUHSC_02327: hypothetical protein [K03217]
- azi (SAOUHSC_02985): accessory Sec system translocase SecA2 [K03070; EC 7.4.2.8]
- secA (SAOUHSC_00769): preprotein translocase subunit SecA [K03070; EC 7.4.2.8]
- SAOUHSC_01207: signal recognition particle protein [K03106; EC 3.6.5.4]
- SAOUHSC_01205: signal recognition particle-docking protein FtsY [K03110]
- SAOUHSC_00329: mttA/Hcf106 family protein-like protein [K03116]
- SAOUHSC_00328: hypothetical protein [K03118]
- SAOUHSC_00902: signal peptidase IA [K03100; EC 3.4.21.89]
- SAOUHSC_00903: signal peptidase IB [K03100; EC 3.4.21.89]
- lspA (SAOUHSC_01162): lipoprotein signal peptidase [K03101; EC 3.4.23.36]

Name of this pathway: Protein export - Staphylococcus aureus subsp. aureus NCTC8325
KEGG pathway sao03060
Class: Genetic Information Processing > Folding, sorting and degradation

The protein export is the active transport of proteins from the cytoplasm to the exterior of the cell, or to the periplasmic compartment in Gram-negative bacteria. The sec dependent pathway is the general protein export system that transports newly synthesized proteins into or across the cell membrane. The translocation channel is formed from a conserved trimeric membrane protein complex, called the Sec61/SecY complex. The twin-arginine translocation (Tat) pathway is another protein transport system that transports folded proteins in bacteria, archaea, and chloroplasts. Many Tat systems comprise three functionally different membrane proteins, TatA, TatB, and TatC, but TatA and TatE seem to have overlapping functions, with TatA having by far the more important role.
